Thiamine metabolism in Clostridiales bacterium 1 7 47FAA  & VE202-28 (metagenomic species pangenome msp_0772)
Subsystem of Gut microbiome atlas model msp_0772, a genome-scale metabolic model of Clostridiales bacterium 1 7 47FAA  & VE202-28 (metagenomic species pangenome msp_0772). It holds 8 reactions.
The model file names no subsystems; reactions are grouped by the subsystem or pathway that their identifiers have in BiGG, VMH, KEGG or MetaCyc, so a group may be only a fragment of its pathway.

- ATP + Toxopyrimidine → ADP + 4-Amino-5-phosphomethyl-2-methylpyrimidine in the cytosol. ATP:4-amino-5-hydroxymethyl-2-methylpyrimidine 5-phosphotransferase (EC 2.7.1.49), no gene assigned.
- ATP + 4-Amino-5-phosphomethyl-2-methylpyrimidine ⇌ ADP + 4-Amino-2-methyl-5-diphosphomethylpyrimidine in the cytosol. ATP:4-amino-2-methyl-5-phosphomethylpyrimidine phosphotransferase (EC 2.7.4.7), no gene assigned.
- H+ + 4-Methyl-5--2-phosphoethyl-thiazole + 4-Amino-2-methyl-5-diphosphomethylpyrimidine ⇌ PPi + Thiamine phosphate in the cytosol. 2-Methyl-4-amino-5-hydroxymethylpyrimidine-diphosphate:4-methyl-5- (EC 2.5.1.3), no gene assigned.
- H2O + Thiamine phosphate → Phosphate + H+ + Thiamin in the cytosol. thiamin phosphatase, extracellular (EC 3.1.3.-, 3.1.3.2), no gene assigned.
- ATP + Thiamin → AMP + TPP in the cytosol. ATP:thiamin pyrophosphotransferase (EC 2.7.6.2), no gene assigned.
- ATP + 4-Methyl-5--2-hydroxyethyl-thiazole → ADP + 4-Methyl-5--2-phosphoethyl-thiazole in the cytosol. ATP:4-methyl-5-(2-hydroxyethyl)-thiazole 2-phosphotransferase (EC 2.7.1.50), no gene assigned.
- Pyruvate + H+ + Glyceraldehyde3-phosphate → CO2 + 1-deoxy-D-xylulose5-phosphate in the cytosol. 1-Deoxy-D-xylulose-5-phosphate pyruvate-lyase (carboxylating) (EC 2.2.1.7), no gene assigned.
- L-Cysteine + C15811 ⇌ L-Alanine + C15812 in the cytosol. L-cysteine:[ThiI] sulfurtransferase (EC 2.8.1.7), no gene assigned.